AGORA2 Escherichia coli DEC11B: Propanoate metabolism
Organism: Escherichia coli DEC11B
17 reactions and 33 genes.

1. 2-Hydroxybutyrate:NAD+ Oxidoreductase, EC 1.1.1.27
   2-Hydroxybutyrate + Nicotinamide adenine dinucleotide <-> 2-Oxobutanoate + proton + Nicotinamide adenine dinucleotide - reduced  (cytosol)
   Genes: BD59_RS04865

2. 2-Oxobutanoate formate lyase, EC 2.3.1.54
   2-Oxobutanoate + Coenzyme A -> Formate + Propanoyl-CoA  (cytosol)
   Genes: (BD59_RS07265 or BD59_RS20435 or BD59_RS02975) or BD59_RS07265

3. 2-Methylcitrate Synthase, EC 2.3.3.5
   Water + Oxaloacetate + Propanoyl-CoA -> 2-methylcitrate(3-) + Coenzyme A + proton  (cytosol)
   Genes: (BD59_RS23070 or WP_001285908.1) or BD59_RS02660

4. 2-methylcitrate dehydratase, EC 4.2.1.79
   2-methylcitrate(3-) -> (Z)-but-2-ene-1,2,3-tricarboxylate + Water  (cytosol)
   Genes: BD59_RS23065 or WP_001275861.1

5. 2-methylisocitrate dehydratase, EC 4.2.1.99
   (Z)-but-2-ene-1,2,3-tricarboxylate + Water -> (2S,3R)-3-hydroxybutane-1,2,3-tricarboxylate  (cytosol)

6. methylisocitrate lyase, EC 4.1.3.30
   (2S,3R)-3-hydroxybutane-1,2,3-tricarboxylate <-> Pyruvate + Succinate  (cytosol)
   Genes: BD59_RS23075 or WP_000052205.1

7. Malonyl CoA pyruvate carboxytransferase
   Malonyl-CoA + Pyruvate <-> Acetyl-CoA + Oxaloacetate  (cytosol)
   Genes: BD59_RS01350

8. S 2 Methyl 3 oxopropanoyl CoA pyruvate carboxyltransferase
   (S)-methylmalonyl-CoA(5-) + Pyruvate <-> Oxaloacetate + Propanoyl-CoA  (cytosol)
   Genes: BD59_RS01350

9. Propanoyl-CoA:acetyl-CoA C-acyltransferase
   choloyl-CoA(4-) + Propanoyl-CoA <-> 3alpha,7alpha,12alpha-trihydroxy-24-oxo-5beta-cholestan-26-oyl-CoA(4-) + Coenzyme A  (cytosol)
   Genes: WP_001342766.1 or BD59_RS23025

10. Phosphate acetyltransferase, EC 2.3.1.8
   hydrogenphosphate + Propanoyl-CoA -> Coenzyme A + Propanoyl phosphate  (cytosol)
   Genes: WP_000582985.1 or WP_000086722.1 or BD59_RS11935

11. Propionate kinase, EC 2.7.2.1
   ADP + Propanoyl phosphate <-> ATP + Propionate  (cytosol)
   Genes: (BD59_RS11940 or BD59_RS07260 or WP_000095707.1) or (WP_001297162.1 or BD59_RS07260) or (BD59_RS07260 or WP_001297162.1)

12. Acetate Coenzyme A Ligase (ADP-Forming), EC 6.2.1.13
   ATP + Coenzyme A + Propionate -> ADP + hydrogenphosphate + Propanoyl-CoA  (cytosol)
   Genes: (WP_000078239.1 or BD59_RS02265) and BD59_RS23060

13. Acetyl Coenzyme A Synthase (Propionate), EC 6.2.1.17
   ATP + Coenzyme A + Propionate -> AMP + Propanoyl-CoA + Diphosphate  (cytosol)
   Genes: BD59_RS23060

14. 3-Hydroxypropionate Dehydrogenase, EC 1.1.1.59
   3-hydroxypropionate + Nicotinamide adenine dinucleotide <-> proton + 3-oxopropanoate + Nicotinamide adenine dinucleotide - reduced  (cytosol)
   Genes: BD59_RS16050

15. 3-Oxopropanoate:NADP+ oxidoreductase (decarboxylating, CoA-acetylating)
   Coenzyme A + 3-oxopropanoate + Nicotinamide adenine dinucleotide phosphate <-> proton + Malonyl-CoA + Nicotinamide adenine dinucleotide phosphate - reduced  (cytosol)
   Genes: BD59_RS05790 or WP_001289165.1 or WP_000799956.1

16. Acetoacetyl Coenzyme A:Acetate Coa-Transferase, EC 6.2.1.16
   Acetoacetate + ATP + Coenzyme A -> Acetoacetyl-CoA + AMP + Diphosphate  (cytosol)
   Genes: (WP_001295492.1 or BD59_RS08280 or BD59_RS14460) and unknown gene

17. Methylmalonyl-CoA mutase, EC 5.4.99.2
   Succinyl-CoA <-> (R)-methylmalonyl-CoA(5-)  (cytosol)
   Genes: WP_000073248.1 or BD59_RS08770